One subsystem of AGORA2 Campylobacter jejuni subsp jejuni PT14, a genome-scale metabolic model of Campylobacter jejuni subsp jejuni PT14, version 2.01: 13 reactions and 17 genes.

reaction | equation | compartment | EC | gene rule | PMID
2-Aminomuconate Reductase | 2-aminomuconate(2-) + H2O + H+ + NADPH => 2-oxoadipate(2-) + NADP+ + Ammonium | cytosol | 1.5.1.- | WP_002851452.1 | -
anthranilate synthase | chorismate + L-glutamine => anthranilate + L-glutamate + H+ + Pyruvate | cytosol | 4.1.3.27 | 1201032.3.332_1.peg or 1201032.3.333_2_5.peg | -
anthranilate phosphoribosyltransferase | anthranilate + 5-Phospho-alpha-D-ribose 1-diphosphate => Diphosphate + N-(5-Phospho-D-ribosyl)anthranilate | cytosol | 2.4.2.18 | 1201032.3.333_2_5.peg | -
phosphoribosylanthranilate isomerase | N-(5-Phospho-D-ribosyl)anthranilate <=> 1-(2-Carboxyphenylamino)-1-deoxy-D-ribulose 5-phosphate | cytosol | 5.3.1.24 | 1201032.3.334_6.peg | -
indole-3-glycerol-phosphate synthase | 1-(2-Carboxyphenylamino)-1-deoxy-D-ribulose 5-phosphate + H+ => C-(3-Indolyl)-glycerol 3-phosphate + CO2 + H2O | cytosol | 4.1.1.48 | 1201032.3.484_9.peg | -
tryptophan synthase (indoleglycerol phosphate) | C-(3-Indolyl)-glycerol 3-phosphate + L-serine => Glyceraldehyde 3-phosphate + H2O + L-tryptophan | cytosol | 4.2.1.20 | 1201032.3.335_11.peg or 1201032.3.336_10.peg | -
(1S,2R)-1-C-(indol-3-yl)glycerol 3-phosphate | C-(3-Indolyl)-glycerol 3-phosphate <=> Glyceraldehyde 3-phosphate + Indole | cytosol | 4.2.1.20 | (A911_RS01690 and A911_RS01695) or A911_RS04905 | -
tryptophan synthase (indole) | Indole + L-serine => H2O + L-tryptophan | cytosol | 4.2.1.122, 4.2.1.20 | (A911_RS01695 and A911_RS01690) or A911_RS04905 | -
anthranilate synthase 2 | chorismate + Ammonium => anthranilate + H2O + H+ + Pyruvate | cytosol | 4.1.3.27 | A911_RS01680 and A911_RS01675 | -
5-(2-Formylethyl)-4,6-dihydroxypicolinate: NADP+ Oxidoreductase | 5-(beta-Formylethyl)-4,6-dihydroxypicolinate + H2O + NADP+ <=> 5-(beta-Carboxyethyl)-4,6-dihydroxypicolinate + 2 H+ + NADPH | cytosol | - | WP_002890030.1 or A911_RS05050 | -
5-(2-Formylethyl)-4,6-dihydroxypicolinate: NAD+ Oxidoreductase | 5-(beta-Formylethyl)-4,6-dihydroxypicolinate + H2O + NAD+ <=> 5-(beta-Carboxyethyl)-4,6-dihydroxypicolinate + 2 H+ + NADH | cytosol | - | A911_RS05050 or WP_002890030.1 | -
Catalase | 2 3-hydroxyanthranilate + 4 O2 => Cinnavalininate + 2 Hydrogen peroxide + 4 H+ + 2 superoxide | cytosol | 1.11.1.6 | WP_002856117.1 or A911_RS06845 | -
Picolinic Acid Decarboxylase | cis,cis-2-amino-3-(3-oxoprop-1-enyl)but-2-enedioate + H+ => 2-aminomuconate 6-semialdehyde(1-) + CO2 | cytosol | 4.1.1.45 | WP_002853265.1 | -

Genes: WP_002851452.1, 1201032.3.333_2_5.peg, 1201032.3.332_1.peg, A911_RS01680, A911_RS01675, WP_002890030.1, A911_RS05050, WP_002856117.1, A911_RS06845, 1201032.3.484_9.peg, WP_002853265.1, 1201032.3.334_6.peg, 1201032.3.335_11.peg, 1201032.3.336_10.peg, A911_RS01695, A911_RS01690, A911_RS04905

Subsystem: Tryptophan metabolism